# Riboflavin metabolism - Streptococcus suis TL13 (serotype 16)
KEGG pathway ssut00740
Organism: Streptococcus suis TL13 (serotype 16) (Prokaryotes > Bacteria > Bacilli > Streptococcus)
The steps and any description are KEGG's general ones. This genome's genes are matched to them by orthology.
Class: Metabolism > Metabolism of cofactors and vitamins

[Reactions]
- 5-Amino-6-(5'-phospho-D-ribitylamino)uracil => 5-Amino-6-(1-D-ribitylamino)uracil. 5-Amino-6-(5'-phospho-D-ribitylamino)uracil + H2O <=> 5-Amino-6-(1-D-ribitylamino)uracil + Orthophosphate (R07280, EC 3.1.3.104). Catalysed by 5-amino-6-(5-phospho-D-ribitylamino)uracil phosphatase: TL13_1577.
- Riboflavin => FMN. ATP + Riboflavin <=> ADP + FMN (R00549, EC 2.7.1.26). Catalysed by riboflavin kinase / FMN adenylyltransferase: ribC (TL13_0843).
- FMN => FAD. ATP + FMN <=> Diphosphate + FAD (R00161, EC 2.7.7.2). Catalysed by riboflavin kinase / FMN adenylyltransferase: ribC.
- Dimethylallyl diphosphate => Dimethylallyl phosphate. Dimethylallyl diphosphate + H2O <=> Dimethylallyl phosphate + Orthophosphate (R12896, EC 3.6.1.-). Catalysed by ADP-ribose diphosphatase: TL13_1387.
